Path2Models BMID000000140941: Chlorocyclohexane and chlorobenzene degradation
Organism: Clostridium tetani (strain Massachusetts / E88)
1 reaction and 2 genes.
The model assigns no subsystems; reactions are grouped by the KEGG pathway of their KEGG reaction, so a group may be only a fragment of its pathway. Arrows are two-way because the pipeline did not curate directions.

reaction | equation | compartment | EC | gene rule | PMID
MNXR9912_i: Chloroacetic acid halidohydrolase | H(+) + glycolate + Cl(-) <=> chloroacetate + H2O | intracellular | 3.8.1.10, 3.8.1.2, 3.8.1.3, 3.8.1.9 | CTC_RS09895 [CTC01925] or MetaCyc_GJAM_1767_MONOMER | -